Caulo (uditakankananonononono/mega27-02-virtual-cell): Pyrimidine catabolism
Organism: an organism or community that the file does not name
5 reactions and 2 genes.
The model file names no subsystems; reactions are grouped by the subsystem or pathway that their identifiers have in BiGG, VMH, KEGG or MetaCyc, so a group may be only a fragment of its pathway.

1. Dihydropyrimidinase (5,6-dihydrouracil), EC 3.5.2.2
   5,6-dihydrouracil + H2O => N-Carbamoyl-beta-alanine + H+  (cytosol)

2. Dihydropyrimidinase (dihydrothymine), EC 3.5.2.2
   5,6-Dihydrothymine + H2O => 3-Ureidoisobutyrate + H+  (cytosol)

3. Beta-ureidopropionase (D-3-amino-isobutanoate forming)
   3-Ureidoisobutyrate + H2O + 2 H+ => D-3-Amino-isobutanoate + CO2 + Ammonium  (cytosol)
   Genes: CCNA_00871

4. Dihydrouracil dehydrogenase (NADP), EC 1.3.1.2
   5,6-dihydrouracil + NADP+ <=> H+ + NADPH + Uracil  (cytosol)
   Genes: CCNA_01364

5. Dihydrothymin dehydrogenase (NADP), EC 1.3.1.2
   5,6-Dihydrothymine + NADP+ <=> H+ + NADPH + Thymine  (cytosol)
   Genes: CCNA_01364